One subsystem of Methylococcus_capsulatus_str._Bath_SEED_model (yw595/SEED), a genome-scale metabolic model of Methylococcus capsulatus str. Bath: 4 reactions and 3 genes.

- ATP + Glucose-1-phosphate <=> PPi + ADPglucose in the cytosol. ATP:alpha-D-glucose-1-phosphate adenyltransferase (EC 2.7.7.27), encoded by peg.910.
- UTP + Glucose-1-phosphate <=> PPi + UDP-glucose in the cytosol. UTP:alpha-D-glucose-1-phosphate uridylyltransferase (EC 2.7.7.9), encoded by peg.2148.
- ATP + beta-D-Glucose <=> ADP + beta-D-Glucose 6-phosphate in the cytosol. ATP:D-glucose 6-phosphotransferase (EC 2.7.1.1), encoded by peg.1111.
- ATP + D-Glucose <=> ADP + D-glucose-6-phosphate in the cytosol. ATP:D-glucose 6-phosphotransferase (EC 2.7.1.2), encoded by peg.1111.

Genes: peg.910, peg.2148, peg.1111

Subsystem: Sucrose Metabolism